One subsystem of Pseudomonas_aeruginosa_T52373_SEED_model (liaochen1988/Source_code_for_Pseudomonas_Metabolomics_Paper), a genome-scale metabolic model of Pseudomonas aeruginosa: 3 reactions and 2 genes.
The model file names no subsystems; reactions are grouped by the subsystem or pathway that their identifiers have in BiGG, VMH, KEGG or MetaCyc, so a group may be only a fragment of its pathway.

1. trans-2-Methyl-5-isopropylhexa-2,5-dienal dehydrogenase, EC 1.2.1.-
   H2O + NAD + trans-2-Methyl-5-isopropylhexa-2,5-dienal ⇌ NADH + 2 H+ + trans-2-Methyl-5-isopropylhexa-2,5-dienoic acid  (cytosol_0)
   Genes: fig|287.6632.peg.1885

2. cis-2-Methyl-5-isopropylhexa-2,5-dienal dehydrogenase, EC 1.2.1.-
   H2O + NAD + cis-2-Methyl-5-isopropylhexa-2,5-dienal ⇌ NADH + 2 H+ + cis-2-Methyl-5-isopropylhexa-2,5-dienoic acid  (cytosol_0)
   Genes: fig|287.6632.peg.1885

3. 3-Isopropylbut-3-enoyl-CoA thioesterase, EC 3.1.2.-
   H2O + 3-Isopropylbut-3-enoyl-CoA ⇌ CoA + 2 H+ + 3-Isopropylbut-3-enoic acid  (cytosol_0)
   Genes: fig|287.6632.peg.1373

Genes: fig|287.6632.peg.1885, fig|287.6632.peg.1373

Subsystem: Limonene and pinene degradation